Path2Models BMID000000141992: Pentose phosphate pathway
Organism: Mycoplasma hyorhinis GDL-1
20 reactions and 21 genes.
The model assigns no subsystems; reactions are grouped by the KEGG pathway of their KEGG reaction, so a group may be only a fragment of its pathway. Arrows are two-way because the pipeline did not curate directions.

reaction | equation | compartment | EC | gene rule | PMID
MNXR2184_i: D-fructose-1,6-bisphosphate D-glyceraldehyde-3-phosphate-lyase (glycerone-phosphate-forming) | D-fructofuranose 1,6-bisphosphate(4-) <-> D-glyceraldehyde 3-phosphate + glycerone phosphate | intracellular | 4.1.2.13 | MYM_0096 or MetaCyc_GJVH_96_MONOMER | -
MNXR1794_i: 2-deoxy-D-ribose-5-phosphate acetaldehyde-lyase (D-glyceraldehyde-3-phosphate-forming) | D-glyceraldehyde 3-phosphate + acetaldehyde <-> 2-deoxy-D-ribofuranose 5-phosphate(2-) | intracellular | 4.1.2.4 | MYM_0608 or MetaCyc_GJVH_608_MONOMER | -
MNXR4396_i: 2-deoxy-D-ribose 1-phosphate 1,5-phosphomutase | 2-deoxy-alpha-D-ribose 1-phosphate(2-) <-> 2-deoxy-D-ribofuranose 5-phosphate(2-) | intracellular | 5.4.2.7 | MYM_0272 or MetaCyc_GJVH_272_MONOMER | -
MNXR56324_i: Sedoheptulose-7-phosphate:D-glyceraldehyde-3-phosphate glycolaldehyde transferase | sedoheptulose 7-phosphate(2-) + D-glyceraldehyde 3-phosphate <-> D-xylulose 5-phosphate(2-) + D-ribose 5-phosphate | intracellular | 2.2.1.1 | MYM_0220 or MetaCyc_GJVH_220_MONOMER | -
MNXR55861_i: ATP:D-ribose-5-phosphate diphosphotransferase | H(+) + AMP + 5-phosphoribosyl diphosphate <-> ATP + D-ribose 5-phosphate | intracellular | 2.7.6.1 | MYM_0119 or MetaCyc_GJVH_119_MONOMER | -
MNXR55844_i: D-Ribose 1,5-phosphomutase | alpha-D-ribose 1-phosphate(2-) <-> D-ribose 5-phosphate | intracellular | 5.4.2.2, 5.4.2.7 | MYM_0272 or MetaCyc_GJVH_272_MONOMER | -
MNXR55894_i: D-ribose-5-phosphate aldose-ketose-isomerase | D-ribulose 5-phosphate(2-) <-> D-ribose 5-phosphate | intracellular | 5.3.1.20, 5.3.1.6 | MYM_0696 or MetaCyc_GJVH_696_MONOMER | -
MNXR4653_i: D-Ribulose-5-phosphate 3-epimerase | D-xylulose 5-phosphate(2-) <-> D-ribulose 5-phosphate(2-) | intracellular | 5.1.3.1 | MYM_0438 or MetaCyc_GJVH_438_MONOMER | -
MNXR5933_i: D-arabino-hex-3-ulose-6-phosphate formaldehyde-lyase (D-ribulose-5-phosphate-forming) | D-ribulose 5-phosphate(2-) + formaldehyde <-> D-arabino-hex-3-ulose 6-phosphate(2-) | intracellular | 4.1.2.-, 4.1.2.43 | MetaCyc_GJVH_481_MONOMER | -
MNXR36673_i: D-arabino-hex-3-ulose-6-phosphate isomerase | beta-D-fructofuranose 6-phosphate(2-) <-> D-arabino-hex-3-ulose 6-phosphate(2-) | intracellular | 5.3.1.27 | - | -
MNXR35646_i: D-Fructose 6-phosphate:D-glyceraldehyde-3-phosphate glycolaldehyde transferase | D-xylulose 5-phosphate(2-) + D-erythrose 4-phosphate(2-) <-> D-glyceraldehyde 3-phosphate + beta-D-fructofuranose 6-phosphate(2-) | intracellular | 2.2.1.1 | MYM_0220 or MetaCyc_GJVH_220_MONOMER | -
MNXR6972_i: D-glyceraldehyde 3-phosphate:NADP+ oxidoreductase | H2O + NADP(+) + D-glyceraldehyde 3-phosphate <-> 2 H(+) + 3-phospho-D-glycerate + NADPH | intracellular | 1.2.1.9 | MetaCyc_GJVH_671_MONOMER | -
MNXR35645_i: sedoheptulose-7-phosphate:D-glyceraldehyde-3-phosphate glyceronetransferase | D-erythrose 4-phosphate(2-) + beta-D-fructofuranose 6-phosphate(2-) <-> sedoheptulose 7-phosphate(2-) + D-glyceraldehyde 3-phosphate | intracellular | 2.2.1.2 | - | -
MNXR39694_i: ATP:D-fructose-6-phosphate 1-phosphotransferase | H(+) + D-fructofuranose 1,6-bisphosphate(4-) + ADP <-> ATP + beta-D-fructofuranose 6-phosphate(2-) | intracellular | 2.7.1.11 | MYM_0585 or MetaCyc_GJVH_585_MONOMER | -
MNXR35757_i: alpha-D-Glucose 6-phosphate ketol-isomerase | beta-D-fructofuranose 6-phosphate(2-) <-> alpha-D-glucose 6-phosphate(2-) | intracellular | 5.3.1.9 | MYM_0635 or MetaCyc_GJVH_635_MONOMER | -
MNXR6501_i: alpha-D-Glucose 6-phosphate ketol-isomerase | alpha-D-glucose 6-phosphate(2-) <-> beta-D-glucose 6-phosphate(2-) | intracellular | 5.1.3.15, 5.3.1.9 | MYM_0635 | -
MNXR2456_i: D-glucose-6-phosphate:NADP+ 1-oxidoreductase | H(+) + 6-O-phosphono-D-glucono-1,5-lactone + NADPH <-> NADP(+) + beta-D-glucose 6-phosphate(2-) | intracellular | 1.1.1.49 | - | -
MNXR39683_i: D-Fructose-1,6-bisphosphate 1-phosphohydrolase | H2O + D-fructofuranose 1,6-bisphosphate(4-) <-> beta-D-fructofuranose 6-phosphate(2-) + phosphate | intracellular | 3.1.3.11 | MYM_0585 or MetaCyc_GJVH_478_MONOMER | -
MNXR39702_i: ADP:D-fructose-6-phosphate 1-phosphotransferase | H(+) + AMP + D-fructofuranose 1,6-bisphosphate(4-) <-> ADP + beta-D-fructofuranose 6-phosphate(2-) | intracellular | 2.7.1.146 | MYM_0585 | -
MNXR4190_i: 6-Phospho-D-glucono-1,5-lactone lactonohydrolase | H2O + 6-O-phosphono-D-glucono-1,5-lactone <-> H(+) + 6-phosphonatooxy-D-gluconate | intracellular | 3.1.1.31 | - | -